A KEGG organism pathway
Organism: Brachybacterium sp. SGAir0954 (Prokaryotes > Bacteria > Actinomycetota > Brachybacterium) (part 1 of 2)
Projected from a reference pathway through KEGG orthologs, so not all of it need apply to this organism.

[Reaction sequence 1]
(1) Pyruvate <=> (S)-2-Acetolactate. (S)-2-Acetolactate + CO2 <=> 2 Pyruvate (R00226, EC 2.2.1.6). Catalysed by acetolactate synthase I/II/III large subunit: C1N80_09515; acetolactate synthase I/III small subunit: C1N80_09520.
(2) (S)-2-Acetolactate <=> 3-Hydroxy-3-methyl-2-oxobutanoic acid (R05071, EC 1.1.1.86). Catalysed by ketol-acid reductoisomerase: C1N80_09525.
(3) 3-Hydroxy-3-methyl-2-oxobutanoic acid <=> (R)-2,3-Dihydroxy-3-methylbutanoate. (R)-2,3-Dihydroxy-3-methylbutanoate + NADP+ <=> 3-Hydroxy-3-methyl-2-oxobutanoic acid + NADPH + H+ (R04440, EC 1.1.1.86). Catalysed by ketol-acid reductoisomerase: C1N80_09525.
  Alternative to steps 2-3: (S)-2-Acetolactate => (R)-2,3-Dihydroxy-3-methylbutanoate. (R)-2,3-Dihydroxy-3-methylbutanoate + NADP+ <=> (S)-2-Acetolactate + NADPH + H+ (R04439, EC 1.1.1.86). Catalysed by ketol-acid reductoisomerase: C1N80_09525.
(4) (R)-2,3-Dihydroxy-3-methylbutanoate <=> 3-Methyl-2-oxobutanoic acid. (R)-2,3-Dihydroxy-3-methylbutanoate <=> 3-Methyl-2-oxobutanoic acid + H2O (R04441, EC 4.2.1.9). Catalysed by dihydroxy-acid dehydratase: C1N80_09470.
(5) 3-Methyl-2-oxobutanoic acid <=> L-Valine. L-Valine + 2-Oxoglutarate <=> 3-Methyl-2-oxobutanoic acid + L-Glutamate (R01214, EC 2.6.1.42). Catalysed by branched-chain amino acid aminotransferase: C1N80_09540.
(6) New starting compound: 2-Oxobutanoate <=> (S)-2-Aceto-2-hydroxybutanoate. Pyruvate + 2-Oxobutanoate <=> (S)-2-Aceto-2-hydroxybutanoate + CO2 (R08648, EC 2.2.1.6). Catalysed by acetolactate synthase I/II/III large subunit: C1N80_09515; acetolactate synthase I/III small subunit: C1N80_09520.
(7) (S)-2-Aceto-2-hydroxybutanoate <=> (R)-3-Hydroxy-3-methyl-2-oxopentanoate (R05069, EC 1.1.1.86). Catalysed by ketol-acid reductoisomerase: C1N80_09525.
(8) (R)-3-Hydroxy-3-methyl-2-oxopentanoate <=> (R)-2,3-Dihydroxy-3-methylpentanoate. (R)-2,3-Dihydroxy-3-methylpentanoate + NADP+ <=> (R)-3-Hydroxy-3-methyl-2-oxopentanoate + NADPH + H+ (R05068, EC 1.1.1.86). Catalysed by ketol-acid reductoisomerase: C1N80_09525.
(9) (R)-2,3-Dihydroxy-3-methylpentanoate <=> (S)-3-Methyl-2-oxopentanoic acid. (R)-2,3-Dihydroxy-3-methylpentanoate <=> (S)-3-Methyl-2-oxopentanoic acid + H2O (R05070, EC 4.2.1.9). Catalysed by dihydroxy-acid dehydratase: C1N80_09470.
(10) (S)-3-Methyl-2-oxopentanoic acid <=> L-Isoleucine. L-Isoleucine + 2-Oxoglutarate <=> (S)-3-Methyl-2-oxopentanoic acid + L-Glutamate (R02199, EC 2.6.1.42). Catalysed by branched-chain amino acid aminotransferase: C1N80_09540.

[Reaction sequence 2]
(1) 5-Phospho-alpha-D-ribose 1-diphosphate <=> 1-(5-Phospho-D-ribosyl)-ATP. 1-(5-Phospho-D-ribosyl)-ATP + Diphosphate <=> ATP + 5-Phospho-alpha-D-ribose 1-diphosphate (R01071, EC 2.4.2.17). Catalysed by ATP phosphoribosyltransferase: C1N80_10915.
(2) 1-(5-Phospho-D-ribosyl)-ATP <=> Phosphoribosyl-AMP. 1-(5-Phospho-D-ribosyl)-ATP + H2O <=> Phosphoribosyl-AMP + Diphosphate (R04035, EC 3.6.1.31). Catalysed by phosphoribosyl-ATP pyrophosphohydrolase: C1N80_10910.
(3) Phosphoribosyl-AMP <=> 5-(5-Phospho-D-ribosylaminoformimino)-1-(5-phosphoribosyl)-imidazole-4-carboxamide. Phosphoribosyl-AMP + H2O <=> 5-(5-Phospho-D-ribosylaminoformimino)-1-(5-phosphoribosyl)-imidazole-4-carboxamide (R04037, EC 3.5.4.19). Catalysed by phosphoribosyl-AMP cyclohydrolase: C1N80_11510.
(4) 5-(5-Phospho-D-ribosylaminoformimino)-1-(5-phosphoribosyl)-imidazole-4-carboxamide <=> N-(5'-Phospho-D-1'-ribulosylformimino)-5-amino-1-(5''-phospho-D-ribosyl)-4-imidazolecarboxamide (R04640, EC 5.3.1.16). Catalysed by phosphoribosyl isomerase A: C1N80_07970.
(5) N-(5'-Phospho-D-1'-ribulosylformimino)-5-amino-1-(5''-phospho-D-ribosyl)-4-imidazolecarboxamide <=> D-erythro-1-(Imidazol-4-yl)glycerol 3-phosphate. N-(5'-Phospho-D-1'-ribulosylformimino)-5-amino-1-(5''-phospho-D-ribosyl)-4-imidazolecarboxamide + L-Glutamine <=> D-erythro-1-(Imidazol-4-yl)glycerol 3-phosphate + 1-(5'-Phosphoribosyl)-5-amino-4-imidazolecarboxamide + L-Glutamate (R04558, EC 4.3.2.10). Catalysed by imidazole glycerol-phosphate synthase subunit HisF: C1N80_11740; imidazole glycerol-phosphate synthase subunit HisH: C1N80_07965.
(6) D-erythro-1-(Imidazol-4-yl)glycerol 3-phosphate <=> 3-(Imidazol-4-yl)-2-oxopropyl phosphate. D-erythro-1-(Imidazol-4-yl)glycerol 3-phosphate <=> 3-(Imidazol-4-yl)-2-oxopropyl phosphate + H2O (R03457, EC 4.2.1.19). Catalysed by imidazoleglycerol-phosphate dehydratase: C1N80_07955.
(7) 3-(Imidazol-4-yl)-2-oxopropyl phosphate <=> L-Histidinol phosphate. L-Histidinol phosphate + 2-Oxoglutarate <=> 3-(Imidazol-4-yl)-2-oxopropyl phosphate + L-Glutamate (R03243, EC 2.6.1.9). Catalysed by histidinol-phosphate aminotransferase: C1N80_05895, C1N80_07950.
(8) L-Histidinol phosphate <=> L-Histidinol. L-Histidinol phosphate + H2O <=> L-Histidinol + Orthophosphate (R03013, EC 3.1.3.15). Catalysed by histidinol-phosphatase (PHP family): C1N80_03960; histidinol-phosphatase: hisN (C1N80_09105).
(9) L-Histidinol <=> L-Histidinal. L-Histidinol + NAD+ <=> L-Histidinal + NADH + H+ (R03012, EC 1.1.1.23). Catalysed by histidinol dehydrogenase: hisD (C1N80_07915).
(10) L-Histidinal <=> L-Histidine. L-Histidinal + H2O + NAD+ <=> L-Histidine + NADH + H+ (R01163, EC 1.1.1.23). Catalysed by histidinol dehydrogenase: hisD.

[Reaction sequence 3]
(1) D-Glyceraldehyde 3-phosphate + Pyruvate <=> 1-Deoxy-D-xylulose 5-phosphate. Pyruvate + D-Glyceraldehyde 3-phosphate <=> 1-Deoxy-D-xylulose 5-phosphate + CO2 (R05636, EC 2.2.1.7). Catalysed by 1-deoxy-D-xylulose-5-phosphate synthase: C1N80_11660.
(2) 1-Deoxy-D-xylulose 5-phosphate <=> 2-C-Methyl-D-erythritol 4-phosphate. 2-C-Methyl-D-erythritol 4-phosphate + NADP+ <=> 1-Deoxy-D-xylulose 5-phosphate + NADPH + H+ (R05688, EC 1.1.1.267). Catalysed by 1-deoxy-D-xylulose-5-phosphate reductoisomerase: C1N80_13720.
(3) 2-C-Methyl-D-erythritol 4-phosphate <=> 4-(Cytidine 5'-diphospho)-2-C-methyl-D-erythritol. 2-C-Methyl-D-erythritol 4-phosphate + CTP <=> 4-(Cytidine 5'-diphospho)-2-C-methyl-D-erythritol + Diphosphate (R05633, EC 2.7.7.60). Catalysed by 2-C-methyl-D-erythritol 4-phosphate cytidylyltransferase: C1N80_14260, C1N80_14270.
(4) 4-(Cytidine 5'-diphospho)-2-C-methyl-D-erythritol <=> 2-Phospho-4-(cytidine 5'-diphospho)-2-C-methyl-D-erythritol. 4-(Cytidine 5'-diphospho)-2-C-methyl-D-erythritol + ATP <=> 2-Phospho-4-(cytidine 5'-diphospho)-2-C-methyl-D-erythritol + ADP (R05634, EC 2.7.1.148). Catalysed by 4-diphosphocytidyl-2-C-methyl-D-erythritol kinase: C1N80_12255.
(5) 2-Phospho-4-(cytidine 5'-diphospho)-2-C-methyl-D-erythritol <=> 2-C-Methyl-D-erythritol 2,4-cyclodiphosphate. 2-Phospho-4-(cytidine 5'-diphospho)-2-C-methyl-D-erythritol <=> 2-C-Methyl-D-erythritol 2,4-cyclodiphosphate + CMP (R05637, EC 4.6.1.12). Catalysed by 2-C-methyl-D-erythritol 2,4-cyclodiphosphate synthase: C1N80_14280.
(6) 2-C-Methyl-D-erythritol 2,4-cyclodiphosphate <=> 1-Hydroxy-2-methyl-2-butenyl 4-diphosphate. 2-C-Methyl-D-erythritol 2,4-cyclodiphosphate + 2 Reduced ferredoxin <=> 1-Hydroxy-2-methyl-2-butenyl 4-diphosphate + H2O + 2 Oxidized ferredoxin (R08689, EC 1.17.7.1). Catalysed by (E)-4-hydroxy-3-methylbut-2-enyl-diphosphate synthase: C1N80_13710. Alternatively: 1-Hydroxy-2-methyl-2-butenyl 4-diphosphate + H2O + Oxidized flavodoxin <=> 2-C-Methyl-D-erythritol 2,4-cyclodiphosphate + Reduced flavodoxin (R10859, EC 1.17.7.3). Catalysed by (E)-4-hydroxy-3-methylbut-2-enyl-diphosphate synthase: C1N80_13710.
(7) 1-Hydroxy-2-methyl-2-butenyl 4-diphosphate <=> Isopentenyl diphosphate. 1-Hydroxy-2-methyl-2-butenyl 4-diphosphate + 2 Reduced ferredoxin + 2 H+ <=> Isopentenyl diphosphate + 2 Oxidized ferredoxin + H2O (R05884, EC 1.17.7.4). Catalysed by 4-hydroxy-3-methylbut-2-en-1-yl diphosphate reductase: C1N80_07460.
(8) Isopentenyl diphosphate <=> Dimethylallyl diphosphate (R01123, EC 5.3.3.2). Catalysed by isopentenyl-diphosphate Delta-isomerase: C1N80_00975.

[Reaction sequence 4]
(1) L-Glutamyl-tRNA(Glu) <=> (S)-4-Amino-5-oxopentanoate. L-Glutamyl-tRNA(Glu) + NADPH + H+ <=> (S)-4-Amino-5-oxopentanoate + tRNA(Glu) + NADP+ (R04109, EC 1.2.1.70). Catalysed by glutamyl-tRNA reductase: C1N80_05420.
(2) (S)-4-Amino-5-oxopentanoate <=> 5-Aminolevulinate. 5-Aminolevulinate <=> (S)-4-Amino-5-oxopentanoate (R02272, EC 5.4.3.8). Catalysed by glutamate-1-semialdehyde 2,1-aminomutase: hemL (C1N80_05380).
(3) 5-Aminolevulinate <=> Porphobilinogen. 2 5-Aminolevulinate <=> Porphobilinogen + 2 H2O (R00036, EC 4.2.1.24). Catalysed by porphobilinogen synthase: C1N80_05385.
(4) Porphobilinogen <=> Hydroxymethylbilane. 4 Porphobilinogen + H2O <=> Hydroxymethylbilane + 4 Ammonia (R00084, EC 2.5.1.61). Catalysed by hydroxymethylbilane synthase: C1N80_05395.
(5) Hydroxymethylbilane <=> Uroporphyrinogen III. Hydroxymethylbilane <=> Uroporphyrinogen III + H2O (R03165, EC 4.2.1.75). Catalysed by uroporphyrinogen-III synthase: C1N80_05390, C1N80_05430, C1N80_10105.
(6) Uroporphyrinogen III <=> Precorrin 2. 2 S-Adenosyl-L-methionine + Uroporphyrinogen III <=> 2 S-Adenosyl-L-homocysteine + Precorrin 2 (R03194, EC 2.1.1.107). Catalysed by uroporphyrin-III C-methyltransferase / precorrin-2 dehydrogenase / sirohydrochlorin ferrochelatase: cobA (C1N80_09480), cobA (C1N80_10100).
(7) Precorrin 2 <=> Sirohydrochlorin. Precorrin 2 + NAD+ <=> Sirohydrochlorin + NADH + H+ (R03947, EC 1.3.1.76). Catalysed by uroporphyrin-III C-methyltransferase / precorrin-2 dehydrogenase / sirohydrochlorin ferrochelatase: cobA.
(8) Sirohydrochlorin <=> Siroheme. Siroheme + 2 H+ <=> Fe2+ + Sirohydrochlorin (R02864, EC 4.99.1.4). Catalysed by uroporphyrin-III C-methyltransferase / precorrin-2 dehydrogenase / sirohydrochlorin ferrochelatase: cobA.

[Reaction sequence 5]
(1) L-Aspartate <=> 4-Phospho-L-aspartate. ATP + L-Aspartate <=> ADP + 4-Phospho-L-aspartate (R00480, EC 2.7.2.4). Catalysed by aspartate kinase: C1N80_04720.
(2) 4-Phospho-L-aspartate <=> L-Aspartate 4-semialdehyde. L-Aspartate 4-semialdehyde + Orthophosphate + NADP+ <=> 4-Phospho-L-aspartate + NADPH + H+ (R02291, EC 1.2.1.11). Catalysed by aspartate-semialdehyde dehydrogenase: C1N80_04725.
(3) L-Aspartate 4-semialdehyde <=> L-Homoserine. L-Homoserine + NAD+ <=> L-Aspartate 4-semialdehyde + NADH + H+ (R01773, EC 1.1.1.3). Catalysed by homoserine dehydrogenase: C1N80_09185. Alternatively: L-Homoserine + NADP+ <=> L-Aspartate 4-semialdehyde + NADPH + H+ (R01775, EC 1.1.1.3). Catalysed by homoserine dehydrogenase: C1N80_09185.
(4) L-Homoserine <=> O-Phospho-L-homoserine. ATP + L-Homoserine <=> ADP + O-Phospho-L-homoserine (R01771, EC 2.7.1.39). Catalysed by homoserine kinase: C1N80_09195.
(5) O-Phospho-L-homoserine <=> L-Threonine. O-Phospho-L-homoserine + H2O <=> L-Threonine + Orthophosphate (R01466, EC 4.2.3.1). Catalysed by threonine synthase: C1N80_09190.

[Reaction sequence 6]
(1) 3-Methyl-2-oxobutanoic acid + Acetyl-CoA <=> alpha-Isopropylmalate. alpha-Isopropylmalate + CoA <=> Acetyl-CoA + 3-Methyl-2-oxobutanoic acid + H2O (R01213, EC 2.3.3.13). Catalysed by 2-isopropylmalate synthase: C1N80_09545, leuA (C1N80_10455).
(2) alpha-Isopropylmalate <=> (2R,3S)-3-Isopropylmalate. alpha-Isopropylmalate <=> 2-Isopropylmaleate + H2O (R03968, EC 4.2.1.33). Catalysed by 3-isopropylmalate/(R)-2-methylmalate dehydratase large subunit: leuC (C1N80_09620); 3-isopropylmalate/(R)-2-methylmalate dehydratase small subunit: leuD (C1N80_09625). Then: (2R,3S)-3-Isopropylmalate <=> 2-Isopropylmaleate + H2O (R04001, EC 4.2.1.33). Catalysed by 3-isopropylmalate/(R)-2-methylmalate dehydratase large subunit: leuC; 3-isopropylmalate/(R)-2-methylmalate dehydratase small subunit: leuD.
(3) (2R,3S)-3-Isopropylmalate => 4-Methyl-2-oxopentanoate. (2R,3S)-3-Isopropylmalate + NAD+ <=> (2S)-2-Isopropyl-3-oxosuccinate + NADH + H+ (R04426, EC 1.1.1.85). Catalysed by 3-isopropylmalate dehydrogenase: C1N80_09535. Then: 4-Methyl-2-oxopentanoate + CO2 <=> (2S)-2-Isopropyl-3-oxosuccinate (R01652). Non-enzymatic.

[Reaction sequence 7]
(1) D-Glucose 1-phosphate <=> dTDP-glucose. dTTP + D-Glucose 1-phosphate <=> Diphosphate + dTDP-glucose (R02328, EC 2.7.7.24). Catalysed by glucose-1-phosphate thymidylyltransferase: C1N80_01270, rfbA (C1N80_04760).
(2) dTDP-glucose <=> dTDP-4-oxo-6-deoxy-D-glucose. dTDP-glucose <=> dTDP-4-oxo-6-deoxy-D-glucose + H2O (R06513, EC 4.2.1.46). Catalysed by dTDP-glucose 4,6-dehydratase: rfbB (C1N80_04765).
(3) dTDP-4-oxo-6-deoxy-D-glucose <=> dTDP-4-dehydro-beta-L-rhamnose (R06514, EC 5.1.3.13). Catalysed by dTDP-4-dehydrorhamnose 3,5-epimerase/reductase: C1N80_04770.
(4) dTDP-4-dehydro-beta-L-rhamnose <=> dTDP-L-rhamnose. dTDP-L-rhamnose + NADP+ <=> dTDP-4-dehydro-beta-L-rhamnose + NADPH + H+ (R02777, EC 1.1.1.133). Catalysed by dTDP-4-dehydrorhamnose 3,5-epimerase/reductase: C1N80_04770.

[Reaction sequence 8]
(1) Dimethylallyl diphosphate + Isopentenyl diphosphate <=> Geranyl diphosphate. Dimethylallyl diphosphate + Isopentenyl diphosphate <=> Diphosphate + Geranyl diphosphate (R01658, EC 2.5.1.1). Catalysed by geranylgeranyl diphosphate synthase, type I: C1N80_00980, C1N80_11775.
(2) Geranyl diphosphate + Isopentenyl diphosphate <=> trans,trans-Farnesyl diphosphate. Geranyl diphosphate + Isopentenyl diphosphate <=> Diphosphate + trans,trans-Farnesyl diphosphate (R02003, EC 2.5.1.10). Catalysed by geranylgeranyl diphosphate synthase, type I: C1N80_00980, C1N80_11775.
(3) trans,trans-Farnesyl diphosphate + Isopentenyl diphosphate <=> Geranylgeranyl diphosphate. trans,trans-Farnesyl diphosphate + Isopentenyl diphosphate <=> Diphosphate + Geranylgeranyl diphosphate (R02061, EC 2.5.1.29). Catalysed by geranylgeranyl diphosphate synthase, type I: C1N80_00980, C1N80_11775.

[Reaction sequence 9]
(1) L-Serine <=> O-Acetyl-L-serine. L-Serine + Acetyl-CoA <=> O-Acetyl-L-serine + CoA (R00586, EC 2.3.1.30). Catalysed by serine O-acetyltransferase: cysE (C1N80_12790).
(2) O-Acetyl-L-serine + Hydrogen sulfide <=> L-Cysteine. O-Acetyl-L-serine + Hydrogen sulfide <=> L-Cysteine + Acetate (R00897, EC 2.5.1.47). Catalysed by cysteine synthase: C1N80_01930, cysK (C1N80_12795).

[Reaction sequence 10 (genes listed for only part of it)]
(1) L-Glutamate <=> L-Glutamyl-tRNA(Glu). tRNA(Glu) + L-Glutamate + ATP <=> L-Glutamyl-tRNA(Glu) + Diphosphate + AMP (R05578, EC 6.1.1.17). Catalysed by glutamyl-tRNA synthetase: C1N80_02090, C1N80_09590.
(2) L-Glutamyl-tRNA(Glu) <=> (S)-4-Amino-5-oxopentanoate. Reaction R04109 (C1N80_05420), as in step 1 of reaction sequence 4.
(3) (S)-4-Amino-5-oxopentanoate <=> 5-Aminolevulinate. Reaction R02272 (hemL), as in step 2 of reaction sequence 4.
(4) 5-Aminolevulinate <=> Porphobilinogen. Reaction R00036 (C1N80_05385), as in step 3 of reaction sequence 4.
(5) Porphobilinogen <=> Hydroxymethylbilane. Reaction R00084 (C1N80_05395), as in step 4 of reaction sequence 4.
(6) Hydroxymethylbilane <=> Uroporphyrinogen III. Reaction R03165 (C1N80_05390, C1N80_05430, C1N80_10105), as in step 5 of reaction sequence 4.
(7) Uroporphyrinogen III <=> Coproporphyrinogen III. Uroporphyrinogen III <=> Coproporphyrinogen III + 4 CO2 (R03197, EC 4.1.1.37). Catalysed by uroporphyrinogen decarboxylase: C1N80_05415.
(8) Coproporphyrinogen III <=> Protoporphyrinogen IX. Reaction R03220 or R06895. No gene is listed for this step.
(9) Protoporphyrinogen IX <=> Protoporphyrin. Protoporphyrinogen IX + 3 Oxygen <=> Protoporphyrin + 3 Hydrogen peroxide (R03222, EC 1.3.3.4). Catalysed by protoporphyrinogen/coproporphyrinogen III oxidase: C1N80_05410. Alternatively: Protoporphyrinogen IX + 3 Quinone <=> Protoporphyrin + 3 Hydroquinone (R09489, EC 1.3.5.3). Catalysed by menaquinone-dependent protoporphyrinogen oxidase: C1N80_02645.
(10) Protoporphyrin <=> Heme. Protoporphyrin + Fe2+ <=> Heme + 2 H+ (R00310, EC 4.98.1.1). Catalysed by protoporphyrin/coproporphyrin ferrochelatase: C1N80_05400.

[Reaction sequence 11 (genes listed for only part of it)]
(1) GTP <=> 2,5-Diamino-6-(5-phospho-D-ribosylamino)pyrimidin-4(3H)-one. GTP + 4 H2O <=> Formate + 2,5-Diamino-6-(5-phospho-D-ribosylamino)pyrimidin-4(3H)-one + 2 Orthophosphate (R00425, EC 3.5.4.25). Catalysed by 3,4-dihydroxy 2-butanone 4-phosphate synthase / GTP cyclohydrolase II: C1N80_05015.
(2) 2,5-Diamino-6-(5-phospho-D-ribosylamino)pyrimidin-4(3H)-one <=> 5-Amino-6-(5'-phosphoribosylamino)uracil. 2,5-Diamino-6-(5-phospho-D-ribosylamino)pyrimidin-4(3H)-one + H2O <=> 5-Amino-6-(5'-phosphoribosylamino)uracil + Ammonia (R03459, EC 3.5.4.26). Catalysed by diaminohydroxyphosphoribosylaminopyrimidine deaminase / 5-amino-6-(5-phosphoribosylamino)uracil reductase: ribD (C1N80_05005).
(3) 5-Amino-6-(5'-phosphoribosylamino)uracil <=> 5-Amino-6-(5'-phospho-D-ribitylamino)uracil. 5-Amino-6-(5'-phospho-D-ribitylamino)uracil + NADP+ <=> 5-Amino-6-(5'-phosphoribosylamino)uracil + NADPH + H+ (R03458, EC 1.1.1.193). Catalysed by diaminohydroxyphosphoribosylaminopyrimidine deaminase / 5-amino-6-(5-phosphoribosylamino)uracil reductase: ribD.
(4) 5-Amino-6-(5'-phospho-D-ribitylamino)uracil <=> 5-Amino-6-(1-D-ribitylamino)uracil. Reaction R07280. No gene is listed for this step.
(5) New starting compound: D-Ribulose 5-phosphate <=> L-3,4-Dihydroxybutan-2-one 4-phosphate. D-Ribulose 5-phosphate <=> L-3,4-Dihydroxybutan-2-one 4-phosphate + Formate (R07281, EC 4.1.99.12). Catalysed by 3,4-dihydroxy 2-butanone 4-phosphate synthase / GTP cyclohydrolase II: C1N80_05015.
(6) 5-Amino-6-(1-D-ribitylamino)uracil + L-3,4-Dihydroxybutan-2-one 4-phosphate <=> 6,7-Dimethyl-8-(D-ribityl)lumazine. 5-Amino-6-(1-D-ribitylamino)uracil + L-3,4-Dihydroxybutan-2-one 4-phosphate <=> 6,7-Dimethyl-8-(D-ribityl)lumazine + 2 H2O + Orthophosphate (R04457, EC 2.5.1.78). Catalysed by 6,7-dimethyl-8-ribityllumazine synthase: C1N80_05020.
(7) 6,7-Dimethyl-8-(D-ribityl)lumazine <=> Riboflavin. 2 6,7-Dimethyl-8-(D-ribityl)lumazine <=> Riboflavin + 5-Amino-6-(1-D-ribitylamino)uracil (R00066, EC 2.5.1.9). Catalysed by riboflavin synthase: C1N80_05010.
(8) Riboflavin <=> FMN. ATP + Riboflavin <=> ADP + FMN (R00549, EC 2.7.1.26). Catalysed by riboflavin kinase / FMN adenylyltransferase: C1N80_13640.
(9) FMN <=> FAD. ATP + FMN <=> Diphosphate + FAD (R00161, EC 2.7.7.2). Catalysed by riboflavin kinase / FMN adenylyltransferase: C1N80_13640.

[Reaction sequence 12 (genes listed for only part of it)]
(1) L-Aspartate <=> 4-Phospho-L-aspartate. Reaction R00480 (C1N80_04720), as in step 1 of reaction sequence 5.
(2) 4-Phospho-L-aspartate <=> L-Aspartate 4-semialdehyde. Reaction R02291 (C1N80_04725), as in step 2 of reaction sequence 5.
(3) L-Aspartate 4-semialdehyde <=> (2S,4S)-4-Hydroxy-2,3,4,5-tetrahydrodipicolinate. L-Aspartate 4-semialdehyde + Pyruvate <=> (2S,4S)-4-Hydroxy-2,3,4,5-tetrahydrodipicolinate + H2O (R10147, EC 4.3.3.7). Catalysed by 4-hydroxy-tetrahydrodipicolinate synthase: C1N80_09400, dapA (C1N80_13590).
(4) (2S,4S)-4-Hydroxy-2,3,4,5-tetrahydrodipicolinate <=> 2,3,4,5-Tetrahydrodipicolinate. 2,3,4,5-Tetrahydrodipicolinate + NAD+ + H2O <=> (2S,4S)-4-Hydroxy-2,3,4,5-tetrahydrodipicolinate + NADH + H+ (R04198, EC 1.17.1.8). Catalysed by 4-hydroxy-tetrahydrodipicolinate reductase: C1N80_13620. Alternatively: 2,3,4,5-Tetrahydrodipicolinate + NADP+ + H2O <=> (2S,4S)-4-Hydroxy-2,3,4,5-tetrahydrodipicolinate + NADPH + H+ (R04199, EC 1.17.1.8). Catalysed by 4-hydroxy-tetrahydrodipicolinate reductase: C1N80_13620.
(5) 2,3,4,5-Tetrahydrodipicolinate <=> LL-2,6-Diaminoheptanedioate. Reaction R07613. No gene is listed for this step.
(6) LL-2,6-Diaminoheptanedioate <=> meso-2,6-Diaminoheptanedioate (R02735, EC 5.1.1.7). Catalysed by diaminopimelate epimerase: C1N80_13510.
(7) meso-2,6-Diaminoheptanedioate <=> L-Lysine. meso-2,6-Diaminoheptanedioate <=> L-Lysine + CO2 (R00451, EC 4.1.1.20). Catalysed by diaminopimelate decarboxylase: C1N80_03290, lysA (C1N80_09180).

[Reaction sequence 13 (genes listed for only part of it)]
(1) Chorismate <=> Isochorismate (R01717, EC 5.4.4.2). Catalysed by menaquinone-specific isochorismate synthase: C1N80_06890.
(2) Isochorismate <=> 2-Succinyl-5-enolpyruvyl-6-hydroxy-3-cyclohexene-1-carboxylate. Isochorismate + 2-Oxoglutarate <=> 2-Succinyl-5-enolpyruvyl-6-hydroxy-3-cyclohexene-1-carboxylate + CO2 (R08165, EC 2.2.1.9). Catalysed by 2-succinyl-5-enolpyruvyl-6-hydroxy-3-cyclohexene-1-carboxylate synthase: menD (C1N80_06880).
(3) 2-Succinyl-5-enolpyruvyl-6-hydroxy-3-cyclohexene-1-carboxylate <=> (1R,6R)-6-Hydroxy-2-succinylcyclohexa-2,4-diene-1-carboxylate. Reaction R08166. No gene is listed for this step.
(4) (1R,6R)-6-Hydroxy-2-succinylcyclohexa-2,4-diene-1-carboxylate <=> 2-Succinylbenzoate. 2-Succinylbenzoate + H2O <=> (1R,6R)-6-Hydroxy-2-succinylcyclohexa-2,4-diene-1-carboxylate (R04031, EC 4.2.1.113). Catalysed by o-succinylbenzoate synthase: C1N80_06875.
(5) 2-Succinylbenzoate <=> 2-Succinylbenzoyl-CoA. ATP + 2-Succinylbenzoate + CoA <=> AMP + Diphosphate + 2-Succinylbenzoyl-CoA (R04030, EC 6.2.1.26). Catalysed by o-succinylbenzoate---CoA ligase: C1N80_06860.
(6) 2-Succinylbenzoyl-CoA <=> 1,4-Dihydroxy-2-naphthoyl-CoA. 2-Succinylbenzoyl-CoA <=> 1,4-Dihydroxy-2-naphthoyl-CoA + H2O (R07263, EC 4.1.3.36). Catalysed by naphthoate synthase: C1N80_06865.
(7) 1,4-Dihydroxy-2-naphthoyl-CoA <=> 1,4-Dihydroxy-2-naphthoate. Reaction R07262. No gene is listed for this step.
(8) 1,4-Dihydroxy-2-naphthoate + all-trans-Polyprenyl diphosphate <=> Demethylmenaquinol. all-trans-Polyprenyl diphosphate + 1,4-Dihydroxy-2-naphthoate <=> Demethylmenaquinol + Diphosphate + CO2 (R10757, EC 2.5.1.74). Catalysed by 1,4-dihydroxy-2-naphthoate polyprenyltransferase: C1N80_06855.
(9) Demethylmenaquinol <=> Menaquinol. Demethylmenaquinol + S-Adenosyl-L-methionine <=> Menaquinol + S-Adenosyl-L-homocysteine (R09736, EC 2.1.1.163). Catalysed by demethylmenaquinone methyltransferase / 2-methoxy-6-polyprenyl-1,4-benzoquinol methylase: C1N80_12155.

[Reaction sequence 14 (genes listed for only part of it)]
(1) Phosphoenolpyruvate + D-Erythrose 4-phosphate <=> 2-Dehydro-3-deoxy-D-arabino-heptonate 7-phosphate. Phosphoenolpyruvate + D-Erythrose 4-phosphate + H2O <=> 2-Dehydro-3-deoxy-D-arabino-heptonate 7-phosphate + Orthophosphate (R01826, EC 2.5.1.54). Catalysed by 3-deoxy-7-phosphoheptulonate synthase: C1N80_11790.
(2) 2-Dehydro-3-deoxy-D-arabino-heptonate 7-phosphate <=> 3-Dehydroquinate. 2-Dehydro-3-deoxy-D-arabino-heptonate 7-phosphate <=> 3-Dehydroquinate + Orthophosphate (R03083, EC 4.2.3.4). Catalysed by 3-dehydroquinate synthase: C1N80_11405.
(3) 3-Dehydroquinate <=> 3-Dehydroshikimate. 3-Dehydroquinate <=> 3-Dehydroshikimate + H2O (R03084, EC 4.2.1.10). Catalysed by 3-dehydroquinate dehydratase I: aroD (C1N80_11400).
(4) 3-Dehydroshikimate <=> Shikimate. Reaction R02413. No gene is listed for this step.
(5) Shikimate <=> Shikimate 3-phosphate. ATP + Shikimate <=> ADP + Shikimate 3-phosphate (R02412, EC 2.7.1.71). Catalysed by shikimate kinase: C1N80_11410.
(6) Shikimate 3-phosphate <=> 5-O-(1-Carboxyvinyl)-3-phosphoshikimate. Phosphoenolpyruvate + Shikimate 3-phosphate <=> Orthophosphate + 5-O-(1-Carboxyvinyl)-3-phosphoshikimate (R03460, EC 2.5.1.19). Catalysed by 3-phosphoshikimate 1-carboxyvinyltransferase: aroA (C1N80_09115).
(7) 5-O-(1-Carboxyvinyl)-3-phosphoshikimate <=> Chorismate. 5-O-(1-Carboxyvinyl)-3-phosphoshikimate <=> Chorismate + Orthophosphate (R01714, EC 4.2.3.5). Catalysed by chorismate synthase: C1N80_11415.

[Reaction sequence 15]
(1) Chorismate <=> Anthranilate. Chorismate + Ammonia <=> Anthranilate + Pyruvate + H2O (R00985, EC 4.1.3.27). Catalysed by anthranilate synthase component I: C1N80_11505. Alternatively: Chorismate + L-Glutamine <=> Anthranilate + Pyruvate + L-Glutamate (R00986, EC 4.1.3.27). Catalysed by anthranilate synthase component I: C1N80_11505.
(2) Anthranilate <=> N-(5-Phospho-D-ribosyl)anthranilate. N-(5-Phospho-D-ribosyl)anthranilate + Diphosphate <=> Anthranilate + 5-Phospho-alpha-D-ribose 1-diphosphate (R01073, EC 2.4.2.18). Catalysed by anthranilate phosphoribosyltransferase: trpD (C1N80_11830).
(3) N-(5-Phospho-D-ribosyl)anthranilate <=> 1-(2-Carboxyphenylamino)-1-deoxy-D-ribulose 5-phosphate (R03509, EC 5.3.1.24). Catalysed by phosphoribosyl isomerase A: C1N80_07970.
(4) 1-(2-Carboxyphenylamino)-1-deoxy-D-ribulose 5-phosphate <=> Indoleglycerol phosphate. 1-(2-Carboxyphenylamino)-1-deoxy-D-ribulose 5-phosphate <=> Indoleglycerol phosphate + CO2 + H2O (R03508, EC 4.1.1.48). Catalysed by indole-3-glycerol phosphate synthase: C1N80_11485.
(5) Indoleglycerol phosphate <=> L-Tryptophan. L-Serine + Indoleglycerol phosphate <=> L-Tryptophan + D-Glyceraldehyde 3-phosphate + H2O (R02722, EC 4.2.1.20). Catalysed by tryptophan synthase alpha chain: C1N80_11475; tryptophan synthase beta chain: trpB (C1N80_11480).

[Reaction sequence 16 (genes listed for only part of it)]
(1) Acetyl-CoA + Oxaloacetate <=> Citrate. Citrate + CoA <=> Acetyl-CoA + H2O + Oxaloacetate (R00351, EC 2.3.3.1). Catalysed by citrate synthase: C1N80_13260.
(2) Citrate <=> cis-Aconitate. Citrate <=> cis-Aconitate + H2O (R01325, EC 4.2.1.3). Catalysed by aconitate hydratase: acnA (C1N80_11665).
(3) cis-Aconitate <=> Isocitrate. Isocitrate <=> cis-Aconitate + H2O (R01900, EC 4.2.1.3). Catalysed by aconitate hydratase: acnA.
(4) Isocitrate <=> Glyoxylate. Isocitrate <=> Succinate + Glyoxylate (R00479, EC 4.1.3.1). Catalysed by isocitrate/methylisocitrate lyase: C1N80_02685.
(5) Acetyl-CoA + Glyoxylate <=> (S)-Malate. (S)-Malate + CoA <=> Acetyl-CoA + H2O + Glyoxylate (R00472, EC 2.3.3.9). Catalysed by malate synthase: aceB (C1N80_02680).
(6) (S)-Malate <=> Oxaloacetate. Reaction R00342. No gene is listed for this step.

[Reaction sequence 17 (genes listed for only part of it)]
(1) D-Glucose 1-phosphate <=> ADP-glucose. ATP + D-Glucose 1-phosphate <=> Diphosphate + ADP-glucose (R00948, EC 2.7.7.27). Catalysed by glucose-1-phosphate adenylyltransferase: glgC (C1N80_11015).
(2) ADP-glucose <=> Amylose. Reaction R02421. No gene is listed for this step.
(3) Amylose <=> Starch (R02110, EC 2.4.1.18). Catalysed by 1,4-alpha-glucan branching enzyme: C1N80_09330.
(4) Starch <=> Maltodextrin. Starch + n H2O <=> (n+1) Maltodextrin (R11261, EC 3.2.1.68). Catalysed by isoamylase: glgX (C1N80_12030).
(5) Maltodextrin <=> 1-alpha-D-[(1->4)-alpha-D-Glucosyl](n-1)-alpha-D-glucopyranoside (R01824, EC 5.4.99.15). Catalysed by (1->4)-alpha-D-glucan 1-alpha-D-glucosylmutase: treY (C1N80_12035).
(6) 1-alpha-D-[(1->4)-alpha-D-Glucosyl](n-1)-alpha-D-glucopyranoside <=> alpha,alpha-Trehalose. 1-alpha-D-[(1->4)-alpha-D-Glucosyl](n-1)-alpha-D-glucopyranoside + H2O <=> alpha,alpha-Trehalose + Maltodextrin (R11256, EC 3.2.1.141). Catalysed by maltooligosyltrehalose trehalohydrolase: treZ (C1N80_12040).

[Reaction sequence 18 (genes listed for only part of it)]
(1) Ammonia <=> L-Glutamine. ATP + L-Glutamate + Ammonia <=> ADP + Orthophosphate + L-Glutamine (R00253, EC 6.3.1.2). Catalysed by glutamine synthetase: C1N80_10680, glnA (C1N80_10705).
(2) L-Glutamine <=> Carbamoyl phosphate. 2 ATP + L-Glutamine + HCO3- + H2O <=> 2 ADP + Orthophosphate + L-Glutamate + Carbamoyl phosphate (R00575, EC 6.3.5.5). Catalysed by carbamoyl-phosphate synthase large subunit: carB (C1N80_11545); carbamoyl-phosphate synthase small subunit: C1N80_11550.
(3) Carbamoyl phosphate <=> L-Citrulline. Carbamoyl phosphate + L-Ornithine <=> Orthophosphate + L-Citrulline (R01398, EC 2.1.3.3). Catalysed by ornithine carbamoyltransferase: argF (C1N80_08060).
(4) L-Citrulline <=> N-(L-Arginino)succinate. ATP + L-Citrulline + L-Aspartate <=> AMP + Diphosphate + N-(L-Arginino)succinate (R01954, EC 6.3.4.5). Catalysed by argininosuccinate synthase: C1N80_08070.
(5) N-(L-Arginino)succinate <=> L-Arginine. N-(L-Arginino)succinate <=> Fumarate + L-Arginine (R01086, EC 4.3.2.1). Catalysed by argininosuccinate lyase: argH (C1N80_08075).
(6) L-Arginine <=> CO2 + Ammonia. Reaction R13308. No gene is listed for this step.

[Reaction sequence 19 (genes listed for only part of it)]
(1) L-Valine <=> 3-Methyl-2-oxobutanoic acid. Reaction R01214 (C1N80_09540), as in step 5 of reaction sequence 1.
(2) 3-Methyl-2-oxobutanoic acid <=> 2-Dehydropantoate. 5,10-Methylenetetrahydrofolate + 3-Methyl-2-oxobutanoic acid + H2O <=> Tetrahydrofolate + 2-Dehydropantoate (R01226, EC 2.1.2.11). Catalysed by 3-methyl-2-oxobutanoate hydroxymethyltransferase: panB (C1N80_10670).
(3) 2-Dehydropantoate <=> (R)-Pantoate. Reaction R02472. No gene is listed for this step.
(4) New starting compound: L-Aspartate <=> beta-Alanine. L-Aspartate <=> beta-Alanine + CO2 (R00489, EC 4.1.1.11). Catalysed by aspartate 1-decarboxylase: C1N80_12660.
(5) (R)-Pantoate + beta-Alanine <=> Pantothenate. ATP + (R)-Pantoate + beta-Alanine <=> AMP + Diphosphate + Pantothenate (R02473, EC 6.3.2.1). Catalysed by pantoate--beta-alanine ligase: C1N80_12520.

[Reaction sequence 20]
(1) Chorismate <=> Prephenate (R01715, EC 5.4.99.5). Catalysed by chorismate mutase: C1N80_14115.
(2) Prephenate <=> Phenylpyruvate. Prephenate <=> Phenylpyruvate + H2O + CO2 (R01373, EC 4.2.1.51). Catalysed by prephenate dehydratase: C1N80_15390.
(3) Phenylpyruvate <=> L-Phenylalanine. L-Phenylalanine + 2-Oxoglutarate <=> Phenylpyruvate + L-Glutamate (R00694, EC 2.6.1.1, 2.6.1.9). Catalysed by aspartate aminotransferase: C1N80_06950; histidinol-phosphate aminotransferase: C1N80_05895, C1N80_07950.

[Further reactions]
  OPC8-CoA <=> trans-2-Enoyl-OPC8-CoA. OPC8-CoA + FAD <=> trans-2-Enoyl-OPC8-CoA + FADH2 (R07888, EC 1.3.3.6). Catalysed by acyl-CoA oxidase: C1N80_07240.
  OPC6-CoA <=> trans-2-Enoyl-OPC6-CoA. OPC6-CoA + FAD <=> trans-2-Enoyl-OPC6-CoA + FADH2 (R07892, EC 1.3.3.6). Catalysed by acyl-CoA oxidase: C1N80_07240.
  OPC4-CoA <=> trans-2-Enoyl-OPC4-CoA. OPC4-CoA + FAD <=> trans-2-Enoyl-OPC4-CoA + FADH2 (R07896, EC 1.3.3.6). Catalysed by acyl-CoA oxidase: C1N80_07240.
  Geranylgeranyl diphosphate <=> Prephytoene diphosphate. 2 Geranylgeranyl diphosphate <=> Diphosphate + Prephytoene diphosphate (R02065, EC 2.5.1.32). Catalysed by 15-cis-phytoene synthase: C1N80_00990.
  Prephytoene diphosphate <=> 15-cis-Phytoene. Prephytoene diphosphate <=> Diphosphate + 15-cis-Phytoene (R04218, EC 2.5.1.32). Catalysed by 15-cis-phytoene synthase: C1N80_00990.
  Acetyl-CoA <=> Acetoacetyl-CoA. 2 Acetyl-CoA <=> CoA + Acetoacetyl-CoA (R00238, EC 2.3.1.9). Catalysed by acetyl-CoA C-acetyltransferase: C1N80_01940, C1N80_07250.
  Glycolate + Oxygen <=> Glyoxylate + Hydrogen peroxide (R00475, EC 1.1.3.15). Catalysed by glycolate dehydrogenase FAD-linked subunit: C1N80_14925.
  Hydrogen peroxide <=> Oxygen. 2 Hydrogen peroxide <=> Oxygen + 2 H2O (R00009, EC 1.11.1.6). Catalysed by catalase: C1N80_04085, C1N80_06445.
  Glyoxylate + L-Glutamate <=> 2-Oxoglutarate + Glycine. Glycine + 2-Oxoglutarate <=> Glyoxylate + L-Glutamate (R00372, EC 2.6.1.-). Catalysed by 2-aminoadipate transaminase: C1N80_14160, C1N80_14930.
  Glycine <=> L-Serine. 5,10-Methylenetetrahydrofolate + Glycine + H2O <=> Tetrahydrofolate + L-Serine (R00945, EC 2.1.2.1). Catalysed by glycine hydroxymethyltransferase: C1N80_08225.
  Glycine <=> Ammonia. Glycine + Tetrahydrofolate + NAD+ <=> 5,10-Methylenetetrahydrofolate + Ammonia + CO2 + NADH + H+ (R01221, EC 1.4.1.27). Catalysed by glycine cleavage system P protein (glycine dehydrogenase): gcvP (C1N80_12755); dihydrolipoyl dehydrogenase: lpdA (C1N80_10740); glycine cleavage system T protein (aminomethyltransferase): gcvT (C1N80_12765); glycine cleavage system H protein: gcvH (C1N80_12760).
  2-Methoxy-6-all-trans-polyprenyl-1,4-benzoquinol <=> 5-Methoxy-2-methyl-3-(all-trans-polyprenyl)benzene-1,4-diol. S-Adenosyl-L-methionine + 2-Methoxy-6-all-trans-polyprenyl-1,4-benzoquinol <=> S-Adenosyl-L-homocysteine + 5-Methoxy-2-methyl-3-(all-trans-polyprenyl)benzene-1,4-diol (R09737, EC 2.1.1.201). Catalysed by demethylmenaquinone methyltransferase / 2-methoxy-6-polyprenyl-1,4-benzoquinol methylase: C1N80_12155.
  D-Fructose 6-phosphate <=> D-Mannose 6-phosphate. D-Mannose 6-phosphate <=> D-Fructose 6-phosphate (R00772, EC 5.3.1.8). Catalysed by mannose-6-phosphate isomerase: manA (C1N80_03900).
  D-Mannose 6-phosphate <=> D-Mannose 1-phosphate (R01818, EC 5.4.2.8). Catalysed by phosphomannomutase: C1N80_08325, C1N80_08560.
  D-Mannose 1-phosphate <=> GDP-mannose. GTP + D-Mannose 1-phosphate <=> Diphosphate + GDP-mannose (R00885, EC 2.7.7.13). Catalysed by mannose-1-phosphate guanylyltransferase: C1N80_08260.
  Anthraniloyl-CoA <=> 2-Methylquinolin-4-ol. Anthraniloyl-CoA + 2 Malonyl-CoA <=> 2-Methylquinolin-4-ol + 3 CO2 + 3 CoA (R12049, EC 2.3.1.-). Catalysed by acyl carrier protein: C1N80_10585.
  Indoleglycerol phosphate <=> Indole. Indoleglycerol phosphate <=> Indole + D-Glyceraldehyde 3-phosphate (R02340, EC 4.2.1.20). Catalysed by tryptophan synthase alpha chain: C1N80_11475; tryptophan synthase beta chain: trpB.
  L-Methionine <=> S-Adenosyl-L-methionine. Orthophosphate + Diphosphate + S-Adenosyl-L-methionine <=> ATP + L-Methionine + H2O (R00177, EC 2.5.1.6). Catalysed by S-adenosylmethionine synthetase: C1N80_11515.
  O-Phospho-L-serine <=> N-[(2S)-2-Amino-2-carboxyethyl]-L-glutamate. O-Phospho-L-serine + L-Glutamate <=> N-[(2S)-2-Amino-2-carboxyethyl]-L-glutamate + Orthophosphate (R11705, EC 2.5.1.140). Catalysed by N-(2-amino-2-carboxyethyl)-L-glutamate synthase: C1N80_03280.
  L-Arogenate <=> L-Phenylalanine. L-Arogenate <=> L-Phenylalanine + H2O + CO2 (R00691, EC 4.2.1.51). Catalysed by prephenate dehydratase: C1N80_15390.
  Cadaverine => N-Hydroxycadaverine. Cadaverine + FADH2 + Oxygen <=> N-Hydroxycadaverine + FAD + H2O (R13598, EC 1.14.13.-). Catalysed by putrescine/cadaverine/1,3-diaminopropane N-hydroxylase: C1N80_09450.
  trans,trans-Farnesyl diphosphate <=> di-trans,poly-cis-Undecaprenyl diphosphate. trans,trans-Farnesyl diphosphate + 8 Isopentenyl diphosphate <=> di-trans,poly-cis-Undecaprenyl diphosphate + 8 Diphosphate (R06447, EC 2.5.1.31). Catalysed by undecaprenyl diphosphate synthase: C1N80_10500.
  Acyl-carrier protein + Malonyl-CoA <=> Malonyl-[acyl-carrier protein]. Malonyl-CoA + Acyl-carrier protein <=> CoA + Malonyl-[acyl-carrier protein] (R01626, EC 2.3.1.39). Catalysed by [acyl-carrier-protein] S-malonyltransferase: C1N80_10595.
  Acetyl-CoA <=> Malonyl-CoA. ATP + Acetyl-CoA + HCO3- <=> ADP + Orthophosphate + Malonyl-CoA (R00742, EC 6.4.1.2). Catalysed by acetyl-CoA/propionyl-CoA/long-chain acyl-CoA carboxylase, biotin carboxylase, biotin carboxyl carrier protein: C1N80_08340.
  Acetaldehyde <=> Acetate. Acetaldehyde + NAD+ + H2O <=> Acetate + NADH + H+ (R00710, EC 1.2.1.3). Catalysed by aldehyde dehydrogenase (NAD+): C1N80_03915.
  Acetate <=> Acetyl-CoA. ATP + Acetate + CoA <=> AMP + Diphosphate + Acetyl-CoA (R00235, EC 6.2.1.1). Catalysed by acetyl-CoA synthetase: acs (C1N80_05335), acs (C1N80_12640).
  cis-beta-D-Glucosyl-2-hydroxycinnamate <=> cis-2-Hydroxycinnamate. cis-beta-D-Glucosyl-2-hydroxycinnamate + H2O <=> cis-2-Hydroxycinnamate + D-Glucose (R04998, EC 3.2.1.21). Catalysed by beta-glucosidase: C1N80_02185, C1N80_04400; beta-glucosidase: C1N80_00805.

This pathway is Biosynthesis of secondary metabolites - Brachybacterium sp. SGAir0954.
KEGG pathway brr01110
Class: Pathway map
